One subsystem of SRR9219846.asm1 (Gibbons-Lab/2021_microbiome_course_data), a genome-scale metabolic model of an organism or community that the file does not name: 73 reactions and 3 genes.
The model file names no subsystems; reactions are grouped by the subsystem or pathway that their identifiers have in BiGG, VMH, KEGG or MetaCyc, so a group may be only a fragment of its pathway.

- (R)-3-Hydroxyoctanoyl-[acyl-carrier protein] + Coenzyme A ⇌ Acyl carrier protein + (R)-Hydroxyoctanoyl-CoA in the cytosol. 3 Hydroxyacyl ACPCoA Transacylase, no gene assigned. MetaNetX MNXR94875.
- (R)-Hydroxyoctanoyl-CoA + H2O → 3 hydroxyoctanoic acid + Coenzyme A + H+ in the cytosol. R hydroxy acyl CoA thioesterase  C80, encoded by k141_66_9.
- 3 hydroxyoctanoic acid + ATP + Coenzyme A → (R)-Hydroxyoctanoyl-CoA + AMP + Diphosphate in the cytosol. R 3 Hydroxyacid Acyl CoA Synthetase  C80, encoded by k141_133_112.
- 3-Oxooctanoyl-CoA + H+ + Nicotinamide adenine dinucleotide phosphate - reduced ⇌ (R)-Hydroxyoctanoyl-CoA + Nicotinamide adenine dinucleotide phosphate in the cytosol. 3R  3 Hydroxyacyl CoANADP oxidoreductase (EC 1.1.1.36), encoded by k141_251_51. MetaNetX MNXR104024.
- ATP + (R)-3-Hydroxybutanoate + Coenzyme A → (R)-3-Hydroxybutyryl-CoA + AMP + Diphosphate in the cytosol. R 3 Hydroxyacid Acyl CoA Synthetase  C40, encoded by k141_133_112.
- 3 Hydroxy 4 acetylthiobutanyl CoA + H2O → 3 Hydroxy 4 acetylthiobutanoic acid + Coenzyme A + H+ in the cytosol. 3 Hydroxy 4 Acetylthiobutanoyl CoA Hydrolase, encoded by k141_66_9.
- 3-Oxodecanoyl-CoA + H+ + Nicotinamide adenine dinucleotide phosphate - reduced ⇌ (R)-Hydroxydecanoyl-CoA + Nicotinamide adenine dinucleotide phosphate in the cytosol. 3R  3 Hydroxyacyl CoANADP oxidoreductase (EC 1.1.1.36), encoded by k141_251_51. MetaNetX MNXR104020.
- (R)-Hydroxydecanoyl-CoA + H2O → 3 hydroxydecanoic acid + Coenzyme A + H+ in the cytosol. R hydroxy acyl CoA thioesterase  C100, encoded by k141_66_9.
- 3 hydroxydecanoic acid + ATP + Coenzyme A → (R)-Hydroxydecanoyl-CoA + AMP + Diphosphate in the cytosol. R 3 Hydroxyacid Acyl CoA Synthetase  C100, encoded by k141_133_112.
- 3 oxo 4Z decenoyl CoA + H+ + Nicotinamide adenine dinucleotide phosphate - reduced ⇌ 3 Hydroxy 4Z decenoyl CoA + Nicotinamide adenine dinucleotide phosphate in the cytosol. 3R  3 Hydroxyacyl CoANADP oxidoreductase, encoded by k141_251_51.
- 3 Hydroxy 4Z decenoyl CoA ⇌ 2 trans 4 cis decadienoyl CoA + H2O in the cytosol. 3 hydroxyacyl Coa dehydratase   R  3 hydroxy  4Z  decenyl CoA, no gene assigned.
- 3 Hydroxy 4Z decenoyl CoA + H2O → 3 Hydroxy 4Z decenic acid + Coenzyme A + H+ in the cytosol. R hydroxy phenyl acyl CoA thioesterase  C101, encoded by k141_66_9.
- 3 Hydroxy 4Z decenic acid + ATP + Coenzyme A → 3 Hydroxy 4Z decenoyl CoA + AMP + Diphosphate in the cytosol. R 3 Hydroxyacid Acyl CoA Synthetase  C101, encoded by k141_133_112.
- 3-Oxododecanoyl-CoA + H+ + Nicotinamide adenine dinucleotide phosphate - reduced ⇌ (R)-3-Hydroxydodecanoyl-CoA + Nicotinamide adenine dinucleotide phosphate in the cytosol. R  Hydroxyacyl CoANADP oxidoreductase, encoded by k141_251_51. Rhea 45848, 45849; MetaNetX MNXR104021.
- (R)-3-Hydroxydodecanoyl-CoA + H2O → 3 Hydroxydodecanoic acid + Coenzyme A + H+ in the cytosol. R hydroxy acyl CoA thioesterase  C120, encoded by k141_66_9.
- 3 Hydroxydodecanoic acid + ATP + Coenzyme A → (R)-3-Hydroxydodecanoyl-CoA + AMP + Diphosphate in the cytosol. R 3 Hydroxyacid Acyl CoA Synthetase  C120, encoded by k141_133_112.
- 3 oxo 5Z dodedecenyl CoA + H+ + Nicotinamide adenine dinucleotide phosphate - reduced ⇌ (R)-Hydroxydodecanoyl-5-en-CoA + Nicotinamide adenine dinucleotide phosphate in the cytosol. R  Hydroxyacyl CoANADP oxidoreductase, encoded by k141_251_51.
- (R)-Hydroxydodecanoyl-5-en-CoA + H2O → 3 Hydroxydodecanoic 5 en acid + Coenzyme A + H+ in the cytosol. R hydroxy acyl CoA thioesterase  C121, encoded by k141_66_9.
- 3 Hydroxydodecanoic 5 en acid + ATP + Coenzyme A → (R)-Hydroxydodecanoyl-5-en-CoA + AMP + Diphosphate in the cytosol. R 3 Hydroxyacid Acyl CoA Synthetase  C121, encoded by k141_133_112.
- 3 oxo 6Z dodedecenyl CoA + H+ + Nicotinamide adenine dinucleotide phosphate - reduced ⇌ 3 hydroxy 6Z dodedecenyl CoA + Nicotinamide adenine dinucleotide phosphate in the cytosol. R  Hydroxyacyl CoANADP oxidoreductase, encoded by k141_251_51.
- 3 hydroxy 6Z dodedecenyl CoA + H2O → 3 Hydroxydodecanoic 6 en acid + Coenzyme A + H+ in the cytosol. R hydroxy acyl CoA thioesterase  C121d6, encoded by k141_66_9.
- 3 Hydroxydodecanoic 6 en acid + ATP + Coenzyme A → 3 hydroxy 6Z dodedecenyl CoA + AMP + Diphosphate in the cytosol. R 3 Hydroxyacid Acyl CoA Synthetase  C121d6, encoded by k141_133_112.
- 3-Oxotetradecanoyl-CoA + H+ + Nicotinamide adenine dinucleotide phosphate - reduced ⇌ (R)-3-hydroxytetradecanoyl-coa + Nicotinamide adenine dinucleotide phosphate in the cytosol. 3R  3 Hydroxyacyl CoANADP oxidoreductase (EC 1.1.1.36), encoded by k141_251_51. MetaNetX MNXR104022.
- (R)-3-hydroxytetradecanoyl-coa + H2O → 3 Hydroxytetradecanoic acid + Coenzyme A + H+ in the cytosol. R hydroxy acyl CoA thioesterase  C140, encoded by k141_66_9.
- 3 Hydroxytetradecanoic acid + ATP + Coenzyme A → (R)-3-hydroxytetradecanoyl-coa + AMP + Diphosphate in the cytosol. R 3 Hydroxyacid Acyl CoA Synthetase  C140, encoded by k141_133_112.
- 3 oxo 5Z tetradecenyl CoA + H+ + Nicotinamide adenine dinucleotide phosphate - reduced ⇌ 3 hydroxy 5Z tetradecenyl CoA + Nicotinamide adenine dinucleotide phosphate in the cytosol. R  Hydroxyacyl CoANADP oxidoreductase, encoded by k141_251_51.
- 3 hydroxy 5Z tetradecenyl CoA + H2O → 3 hydroxy 5Z tetradecenic acid + Coenzyme A + H+ in the cytosol. R hydroxy acyl CoA thioesterase  C141, encoded by k141_66_9.
- 3 hydroxy 5Z tetradecenic acid + ATP + Coenzyme A → 3 hydroxy 5Z tetradecenyl CoA + AMP + Diphosphate in the cytosol. R 3 Hydroxyacid Acyl CoA Synthetase  C141, encoded by k141_133_112.
- 3 oxo 7Z tetradecenyl CoA + H+ + Nicotinamide adenine dinucleotide phosphate - reduced ⇌ (R)-3-hydroxy-cis-myristol-7-eoyl-CoA + Nicotinamide adenine dinucleotide phosphate in the cytosol. R  Hydroxyacyl CoANADP oxidoreductase, encoded by k141_251_51.
- (R)-3-hydroxy-cis-myristol-7-eoyl-CoA + H2O → 3 hydroxy cis myristol 7 en + Coenzyme A + H+ in the cytosol. R hydroxy acyl CoA thioesterase  C141, encoded by k141_66_9.
- 3 hydroxy cis myristol 7 en + ATP + Coenzyme A → (R)-3-hydroxy-cis-myristol-7-eoyl-CoA + AMP + Diphosphate in the cytosol. R 3 Hydroxyacid Acyl CoA Synthetase  C141, encoded by k141_133_112.
- 3 oxo 5Z 8Z tetradec dienyl CoA + H+ + Nicotinamide adenine dinucleotide phosphate - reduced ⇌ 3 hydroxy 5Z 8Z tetradecedienyl CoA + Nicotinamide adenine dinucleotide phosphate in the cytosol. R  Hydroxyacyl CoANADP oxidoreductase, encoded by k141_251_51.
- 3 hydroxy 5Z 8Z tetradecedienyl CoA + H2O → 3 hydroxy 5Z 8Z tetradecedienic acid + Coenzyme A + H+ in the cytosol. R hydroxy acyl CoA thioesterase  C142, encoded by k141_66_9.
- 3 hydroxy 5Z 8Z tetradecedienic acid + ATP + Coenzyme A → 3 hydroxy 5Z 8Z tetradecedienyl CoA + AMP + Diphosphate in the cytosol. R 3 Hydroxyacid Acyl CoA Synthetase  C142, encoded by k141_133_112.
- 3-Oxohexanoyl-CoA + H+ + Nicotinamide adenine dinucleotide phosphate - reduced ⇌ (R)-Hydroxyhexanoyl-CoA + Nicotinamide adenine dinucleotide phosphate in the cytosol. 3R  3 Hydroxyacyl CoANADP oxidoreductase (EC 1.1.1.36), encoded by k141_251_51. MetaNetX MNXR104023.
- (R)-Hydroxyhexanoyl-CoA + H2O → 3 hydroxyhexanoic acid + Coenzyme A + H+ in the cytosol. R hydroxy acyl CoA thioesterase  C60, encoded by k141_66_9.
- 3 hydroxyhexanoic acid + ATP + Coenzyme A → (R)-Hydroxyhexanoyl-CoA + AMP + Diphosphate in the cytosol. R 3 Hydroxyacid Acyl CoA Synthetase  C60, encoded by k141_133_112.
- 3 oxoheptanoyl CoA + H+ + Nicotinamide adenine dinucleotide phosphate - reduced ⇌ 3 Hydroxyheptanoyl CoA + Nicotinamide adenine dinucleotide phosphate in the cytosol. 3R  3 Hydroxyacyl CoANADP oxidoreductase, encoded by k141_251_51.
- 3 Hydroxyheptanoyl CoA + H2O → 3 hydroxyheptanoic acid + Coenzyme A + H+ in the cytosol. R hydroxy acyl CoA thioesterase  C70, encoded by k141_66_9.
- 3 hydroxyheptanoic acid + ATP + Coenzyme A → 3 Hydroxyheptanoyl CoA + AMP + Diphosphate in the cytosol. R 3 Hydroxyacid Acyl CoA Synthetase  C70, encoded by k141_133_112.
- 3 Oxononanoyl CoA + H+ + Nicotinamide adenine dinucleotide phosphate - reduced ⇌ 3 Hydroxynonanoyl CoA + Nicotinamide adenine dinucleotide phosphate in the cytosol. 3R  3 Hydroxyacyl CoANADP oxidoreductase, encoded by k141_251_51.
- 3 Hydroxynonanoyl CoA + H2O → 3 hydroxynonanoic acid + Coenzyme A + H+ in the cytosol. R hydroxy acyl CoA thioesterase  C90, encoded by k141_66_9.
- 3 hydroxynonanoic acid + ATP + Coenzyme A → 3 Hydroxynonanoyl CoA + AMP + Diphosphate in the cytosol. R 3 Hydroxyacid Acyl CoA Synthetase  C90, encoded by k141_133_112.
- 3 Oxophenyldecanoyl CoA + H+ + Nicotinamide adenine dinucleotide phosphate - reduced ⇌ 3 Hydroxyphenyldecanoyl CoA + Nicotinamide adenine dinucleotide phosphate in the cytosol. R  Hydroxyacyl CoANADP oxidoreductase, encoded by k141_251_51.
- 3 Hydroxyphenyldecanoyl CoA + H2O → 3 Hydroxy 10 phenyldecanoic acid + Coenzyme A + H+ in the cytosol. R hydroxy phenyl acyl CoA thioesterase  Phenyl C100, encoded by k141_66_9.
- 3 Hydroxy 10 phenyldecanoic acid + ATP + Coenzyme A → 3 Hydroxyphenyldecanoyl CoA + AMP + Diphosphate in the cytosol. R 3 Hydroxyacid Acyl CoA Synthetase  Phenyl C100, encoded by k141_133_112.
- 3 Oxophenylbutanoyl CoA + H+ + Nicotinamide adenine dinucleotide phosphate - reduced ⇌ 3 Hydroxyphenylbutanoyl CoA + Nicotinamide adenine dinucleotide phosphate in the cytosol. R  Hydroxyacyl CoANADP oxidoreductase, encoded by k141_251_51.
- 3 Hydroxyphenylbutanoyl CoA + H2O → 3 Hydroxyphenylbutanoic acid + Coenzyme A + H+ in the cytosol. R hydroxy phenyl acyl CoA thioesterase  Phenyl C40, encoded by k141_66_9.
- 3 Hydroxyphenylbutanoic acid + ATP + Coenzyme A → 3 Hydroxyphenylbutanoyl CoA + AMP + Diphosphate in the cytosol. R 3 Hydroxyacid Acyl CoA Synthetase  Phenyl C40, encoded by k141_133_112.
- 3 Oxophenylpentanoyl CoA + H+ + Nicotinamide adenine dinucleotide phosphate - reduced ⇌ 3 Hydroxyphenylpentanoyl CoA + Nicotinamide adenine dinucleotide phosphate in the cytosol. R  Hydroxyacyl CoANADP oxidoreductase, encoded by k141_251_51.
- 3 Hydroxyphenylpentanoyl CoA + H2O → 3 Hydroxy 5 phenylpentanoic acic + Coenzyme A + H+ in the cytosol. R hydroxy phenyl acyl CoA thioesterase  Phenyl C50, encoded by k141_66_9.
- 3 Hydroxy 5 phenylpentanoic acic + ATP + Coenzyme A → 3 Hydroxyphenylpentanoyl CoA + AMP + Diphosphate in the cytosol. R 3 Hydroxyacid Acyl CoA Synthetase  Phenyl C50, encoded by k141_133_112.
- 3 Oxophenylhexanoyl CoA + H+ + Nicotinamide adenine dinucleotide phosphate - reduced ⇌ 3 Hydroxyphenylhexanoyl CoA + Nicotinamide adenine dinucleotide phosphate in the cytosol. R  Hydroxyacyl CoANADP oxidoreductase, encoded by k141_251_51.
- 3 Hydroxyphenylhexanoyl CoA + H2O → 3 Hydroxy 6 phenylhexanoic acid + Coenzyme A + H+ in the cytosol. R hydroxy phenyl acyl CoA thioesterase  Phenyl C60, encoded by k141_66_9.
- 3 Hydroxy 6 phenylhexanoic acid + ATP + Coenzyme A → 3 Hydroxyphenylhexanoyl CoA + AMP + Diphosphate in the cytosol. R 3 Hydroxyacid Acyl CoA Synthetase  Phenyl C60, encoded by k141_133_112.
- 3 Oxophenylheptanoyl CoA + H+ + Nicotinamide adenine dinucleotide phosphate - reduced ⇌ 3 Hydroxyphenylheptanoyl CoA + Nicotinamide adenine dinucleotide phosphate in the cytosol. R  Hydroxyacyl CoANADP oxidoreductase, encoded by k141_251_51.
- 3 Hydroxyphenylheptanoyl CoA + H2O → 3 Hydroxy 7 phenylheptanoic acid + Coenzyme A + H+ in the cytosol. R hydroxy phenyl acyl CoA thioesterase  Phenyl C70, encoded by k141_66_9.
- 3 Hydroxy 7 phenylheptanoic acid + ATP + Coenzyme A → 3 Hydroxyphenylheptanoyl CoA + AMP + Diphosphate in the cytosol. R 3 Hydroxyacid Acyl CoA Synthetase  Phenyl C70, encoded by k141_133_112.
- 3 Oxophenyloctanoyl CoA + H+ + Nicotinamide adenine dinucleotide phosphate - reduced ⇌ 3 Hydroxyphenyloctanoyl CoA + Nicotinamide adenine dinucleotide phosphate in the cytosol. R  Hydroxyacyl CoANADP oxidoreductase, encoded by k141_251_51.
- 3 Hydroxyphenyloctanoyl CoA + H2O → 3 Hydroxy 8 phenyloctanoic acid + Coenzyme A + H+ in the cytosol. R hydroxy phenyl acyl CoA thioesterase  Phenyl C80, encoded by k141_66_9.
- 3 Hydroxy 8 phenyloctanoic acid + ATP + Coenzyme A → 3 Hydroxyphenyloctanoyl CoA + AMP + Diphosphate in the cytosol. R 3 Hydroxyacid Acyl CoA Synthetase  Phenyl C80, encoded by k141_133_112.
- 3 Oxophenylnonanoyl CoA + H+ + Nicotinamide adenine dinucleotide phosphate - reduced ⇌ 3 Hydroxyphenylnonanoyl CoA + Nicotinamide adenine dinucleotide phosphate in the cytosol. R  Hydroxyacyl CoANADP oxidoreductase, encoded by k141_251_51.
- 3 Hydroxyphenylnonanoyl CoA + H2O → 3 Hydroxy 9 phenylnonanoic acid + Coenzyme A + H+ in the cytosol. R hydroxy phenyl acyl CoA thioesterase  Phenyl C90, encoded by k141_66_9.
- 3 Hydroxy 9 phenylnonanoic acid + ATP + Coenzyme A → 3 Hydroxyphenylnonanoyl CoA + AMP + Diphosphate in the cytosol. R 3 Hydroxyacid Acyl CoA Synthetase  Phenyl C90, encoded by k141_133_112.
- 3 Oxo 6 acetylthiohexanoyl CoA + H+ + Nicotinamide adenine dinucleotide phosphate - reduced ⇌ 3 Hydroxy 6 acetylthiohexanoyl CoA + Nicotinamide adenine dinucleotide phosphate in the cytosol. R  Hydroxyacyl CoANADP oxidoreductase, encoded by k141_251_51.
- 3 Hydroxy 6 acetylthiohexanoyl CoA + H2O → 3 Hydroxy 6acetylthiohexanoic acid + Coenzyme A + H+ in the cytosol. R hydroxy acetylthio acyl CoA thioesterase  Acetylthio C60, encoded by k141_66_9.
- 3 Hydroxy 6acetylthiohexanoic acid + ATP + Coenzyme A → 3 Hydroxy 6 acetylthiohexanoyl CoA + AMP + Diphosphate in the cytosol. R 3 Hydroxyacid Acyl CoA Synthetase  Acetylthio C60, encoded by k141_133_112.
- 3 Hydroxyhexadecanoic acid + ATP + Coenzyme A → 3 Hydroxyhexadecanoyl CoA + AMP + Diphosphate in the cytosol. R 3 Hydroxyacid Acyl CoA Synthetase  C160, encoded by k141_133_112.
- 3 Hydroxyhexadecanoyl CoA + H2O → 3 Hydroxyhexadecanoic acid + Coenzyme A + H+ in the cytosol. R hydroxy acyl CoA thioesterase  C160, encoded by k141_66_9.
- 3 Hydroxypentanoic acid + ATP + Coenzyme A → 3 Hydroxpypentoyl CoA + AMP + Diphosphate in the cytosol. R 3 Hydroxyacid Acyl CoA Synthetase  C50, encoded by k141_133_112.
- 3 Hydroxpypentoyl CoA + H2O → 3 Hydroxypentanoic acid + Coenzyme A + H+ in the cytosol. R hydroxy acyl CoA thioesterase  C50, encoded by k141_66_9.
- 3 Hydroxy 4 acetylthiobutanoic acid + ATP + Coenzyme A → 3 Hydroxy 4 acetylthiobutanyl CoA + AMP + Diphosphate in the cytosol. R 3 Hydroxyacid Acyl CoA Synthetase  Acetylthio C40, encoded by k141_133_112.
- 3 Hydroxy 4 acetylthiobutanyl CoA + H2O → 3 Hydroxy 4 acetylthiobutanoic acid + Coenzyme A + H+ in the cytosol. R hydroxy acetylthio acyl CoA thioesterase  Acetylthio C40, encoded by k141_66_9.

Genes: k141_133_112, k141_66_9, k141_251_51

Subsystem: PHAs Metabolism